Galactose metabolism in Ligilactobacillus ruminis CAG:367
Subsystem of Lactobacillus ruminis CAG:367 (Tjmoutinho/Lactobacillus), a genome-scale metabolic model of Ligilactobacillus ruminis CAG:367. It holds 13 reactions and 13 genes.
The model file names no subsystems; reactions are grouped by the subsystem or pathway that their identifiers have in BiGG, VMH, KEGG or MetaCyc, so a group may be only a fragment of its pathway.

- UTP + D-Tagatose 6-phosphate <=> UDP + H+ + D-Tagatose 1,6-biphosphate in the cytosol. UTP:D-Tagatose 6-phosphate 1-phosphotransferase (EC 2.7.1.11), encoded by 1263085_._3_._peg_._107 or 1263085_._3_._peg_._1502.
- CTP + D-Tagatose 6-phosphate <=> H+ + CDP + D-Tagatose 1,6-biphosphate in the cytosol. CTP:D-Tagatose 6-phosphate 1-phosphotransferase (EC 2.7.1.11), encoded by 1263085_._3_._peg_._107 or 1263085_._3_._peg_._1502.
- ATP + D-Tagatose 6-phosphate <=> ADP + H+ + D-Tagatose 1,6-biphosphate in the cytosol. ATP:D-tagatose-6-phosphate 1-phosphotransferase (EC 2.7.1.11, 2.7.1.144, 2.7.1.56), encoded by 1263085_._3_._peg_._1990 or 1263085_._3_._peg_._547 or (1263085_._3_._peg_._107 or 1263085_._3_._peg_._1502) or 1263085_._3_._peg_._1439.
- ITP + D-Tagatose 6-phosphate <=> H+ + IDP + D-Tagatose 1,6-biphosphate in the cytosol. ITP:D-Tagatose 6-phosphate 1-phosphotransferase (EC 2.7.1.11), encoded by 1263085_._3_._peg_._107 or 1263085_._3_._peg_._1502.
- UDP-glucose <=> UDP-galactose in the cytosol. UDPglucose 4-epimerase (EC 5.1.3.2), encoded by 1263085_._3_._peg_._478.
- UDP-galactose <=> UDP-D-galacto-1,4-furanose in the cytosol. UDP-D-galactopyranose furanomutase (EC 5.4.99.9), encoded by 1263085_._3_._peg_._308.
- UTP + D-Galactose 1-phosphate <=> PPi + UDP-galactose in the cytosol. UTP:alpha-D-galactose-1-phosphate uridylyltransferase (EC 2.7.7.10), encoded by 1263085_._3_._peg_._1440.
- H2O + Stachyose => Galactose + Melitose in the cytosol. a-galactosidase (stachyose) (EC 3.2.1.22), encoded by 1263085_._3_._peg_._1999 or 1263085_._3_._peg_._359 or 1263085_._3_._peg_._665 or 1263085_._3_._peg_._760.
- H2O + Melibiose <=> D-Glucose + Galactose in the cytosol. melibiose galactohydrolase (EC 3.2.1.22), encoded by 1263085_._3_._peg_._1999 or 1263085_._3_._peg_._359 or 1263085_._3_._peg_._665 or 1263085_._3_._peg_._760.
- ATP + Galactose <=> ADP + H+ + D-Galactose 1-phosphate in the cytosol. ATP:D-galactose 1-phosphotransferase (EC 2.7.1.6), encoded by 1263085_._3_._peg_._1439.
- H2O + Melitose => Sucrose + Galactose in the cytosol. Raffinose galactohydrolase (EC 3.2.1.22), encoded by 1263085_._3_._peg_._1999 or 1263085_._3_._peg_._359 or 1263085_._3_._peg_._665 or 1263085_._3_._peg_._760.
- H2O + Sucrose => D-Glucose + D-Fructose in the cytosol. sucrose glucohydrolase (EC 3.2.1.10, 3.2.1.20, 3.2.1.48), encoded by 1263085_._3_._peg_._638.
- H2O + Manninotriose => Galactose + Melibiose in the cytosol. rxn03838 (EC 3.2.1.22), encoded by 1263085_._3_._peg_._1999 or 1263085_._3_._peg_._359 or 1263085_._3_._peg_._665 or 1263085_._3_._peg_._760.